YL27 (AGStecher/OMM12-Resource): glyoxylate assimilation
Organism: an organism or community that the file does not name
3 reactions and 4 genes.

reaction | equation | compartment | EC | gene rule | PMID
carbonate hydro-lyase (carbon-dioxide-forming) | H+ + H2CO3 <=> CO2 + H2O | cytosol | 4.2.1.1 | QQR08468_1 and QQR08469_1 and QQR08480_1 and QQR08481_1 | -
Acetyl-CoA carbon-dioxide ligase | Acetyl-CoA + carboxybiotin => Malonyl-CoA + BIOT | cytosol | 2.1.3.15 | - | -
Acetyl-CoA:carbon-dioxide ligase (ADP-forming) | Acetyl-CoA + Carboxybiotin-carboxyl-carrier protein => Malonyl-CoA + Holo-[carboxylase] | cytosol | 2.1.3.15 | - | -

Genes: QQR08468_1, QQR08469_1, QQR08480_1, QQR08481_1